KBase model GCF_001190745.1, a genome-scale metabolic model of Campylobacter gracilis: subsystems with one or two reactions
The model file names no subsystems; reactions are grouped by the subsystem or pathway that their identifiers have in BiGG, VMH, KEGG or MetaCyc, so a group may be only a fragment of its pathway.

Lysine degradation
1. L-lysine carboxy-lyase (cadaverine-forming) (rxn00322_c0), EC 4.1.1.18
   L-Lysine + H+ => CO2 + Cadaverine  (cytosol)
   Genes: CGRAC_RS06235
2. 6-Amino-2-oxohexanoate cyclation (rxn02916_c0)
   2-Oxo-6-aminocaproate => H2O + H+ + delta1-Piperideine-2-carboxylate  (cytosol)

S-adenosyl-L-methionine cycle I
1. S-ribosylhomocysteine lyase (rxn05958_c0), EC 4.4.1.21
   S-Ribosylhomocysteine => Homocysteine + 4-5-dihydroxy-2-3-pentanedione  (cytosol)
   Genes: CGRAC_RS10090

superpathway of (Kdo)2-lipid A biosynthesis
1. D-arabinose-5-phosphate aldose-ketose-isomerase (rxn01117_c0), EC 5.3.1.13
   D-Arabinose5-phosphate <=> D-Ribulose5-phosphate  (cytosol)
   Genes: CGRAC_RS00290

(aminomethyl)phosphonate degradation
1. diphosphate phosphohydrolase (rxn00001_c0), EC 3.6.1.1
   H2O + PPi => 2 Phosphate + H+  (cytosol)
   Genes: CGRAC_RS05065

Cysteine Metabolism
1. O3-acetyl-L-serine:thiosulfate 2-amino-2-carboxyethyltransferase (reducing, L-cysteine-forming) (rxn05733_c0), EC 2.5.1.47, 2.5.1.49
   H2S2O3 + O-Acetyl-L-serine + trdrd => Acetate + H+ + Sulfite + L-Cysteine + trdox  (cytosol)
   Genes: CGRAC_RS05585

Nitrogen metabolism
1. ammonium-hydroxide:NADP+ oxidoreductase (rxn00568_c0), EC 1.6.6.-, 1.7.1.15, 1.7.1.4
   3 NADH + 5 H+ + Nitrite => 2 H2O + 3 NAD + NH3  (cytosol)
   Genes: CGRAC_RS07020
2. carbonate hydro-lyase (carbon-dioxide-forming) (rxn00102_c0), EC 4.2.1.1
   H+ + H2CO3 <=> H2O + CO2  (cytosol)
   Genes: CGRAC_RS10535

Taurine and hypotaurine metabolism
1. ATP:acetate phosphotransferase (rxn00225_c0), EC 2.7.2.1, 2.7.2.15
   ATP + Acetate <=> ADP + Acetylphosphate  (cytosol)
   Genes: CGRAC_RS05485
2. acetyl-CoA:phosphate acetyltransferase (rxn00173_c0), EC 2.3.1.8
   Phosphate + Acetyl-CoA <=> CoA + Acetylphosphate  (cytosol)
   Genes: CGRAC_RS05490

Purine and Pyrimidine Biosynthesis
1. dihydroorotic acid (menaquinone-8) (rxn08336_c0), EC 1.3.3.1
   S-Dihydroorotate + Menaquinone 8 => Orotate + Menaquinol 8  (cytosol)
   Genes: CGRAC_RS11330

Methane metabolism
1. D-Fructose-1,6-bisphosphate 1-phosphohydrolase (rxn00549_c0), EC 3.1.3.11
   H2O + D-fructose-1,6-bisphosphate <=> Phosphate + D-fructose-6-phosphate  (cytosol)
   Genes: CGRAC_RS03830
2. D-fructose-1,6-bisphosphate D-glyceraldehyde-3-phosphate-lyase (glycerone-phosphate-forming) (rxn00786_c0), EC 4.1.2.13
   D-fructose-1,6-bisphosphate <=> Glycerone-phosphate + Glyceraldehyde3-phosphate  (cytosol)
   Genes: CGRAC_RS04740

superpathway of phospholipid biosynthesis I (bacteria)
1. acyl-CoA:sn-glycerol-3-phosphate 1-O-acyltransferase (rxn10204_c0), EC 2.3.1.15
   Glycerol-3-phosphate + strcoa => CoA + 1-octadecanoyl-sn-glycerol 3-phosphate  (cytosol)
   Genes: CGRAC_RS09470 and CGRAC_RS09450

Carbon fixation in photosynthetic organisms
1. Sedoheptulose 1,7-bisphosphate D-glyceraldehyde-3-phosphate-lyase (rxn01334_c0), EC 4.1.2.-, 4.1.2.13
   Sedoheptulose 1,7-bisphosphate <=> Glycerone-phosphate + D-Erythrose4-phosphate  (cytosol)
   Genes: CGRAC_RS04740
2. D-Fructose 6-phosphate:D-glyceraldehyde-3-phosphate glycolaldehyde transferase (rxn00785_c0), EC 2.2.1.1
   D-fructose-6-phosphate + Glyceraldehyde3-phosphate <=> D-Xylulose5-phosphate + D-Erythrose4-phosphate  (cytosol)
   Genes: CGRAC_RS01270

Peptidoglycan Metabolism
1. Undecaprenyl-diphospho-N-acetylmuramoyl-(N-acetylglucosamine)- (rxn03406_c0), EC 6.3.1.2
   ATP + NH3 + Undecaprenyl-diphospho-N-acetylmuramoyl-(N-acetylglucosamine)-L-alanyl-D-glutamyl-L-lysyl-D-alanyl-D-alanine => ADP + Phosphate + H+ + Undecaprenyl-diphospho-N-acetylmuramoyl-(N-acetylglucosamine)-L-alanyl-D-glutaminyl-L-lysyl-D-alanyl-D-alanine  (cytosol)
   Genes: CGRAC_RS08910

Pentose and glucuronate interconversions
1. UTP:alpha-D-glucose-1-phosphate uridylyltransferase (rxn00213_c0), EC 2.7.7.9
   UTP + Glucose-1-phosphate <=> PPi + UDP-glucose  (cytosol)
   Genes: CGRAC_RS02865

Naphthalene degradation
1. rxn04712 (rxn04712_c0), EC 4.1.99.-
   Fumarate + 2-Methylnaphthalene => Naphthyl-2-methyl-succinic acid  (cytosol)
   Genes: CGRAC_RS02915

superoxide radicals degradation
1. Superoxide:superoxide oxidoreductase (rxn00206_c0), EC 1.15.1.1
   2 H+ + 2 O2- => O2 + H2O2  (cytosol)
   Genes: (CGRAC_RS10545 and CGRAC_RS09105) or CGRAC_RS02070

TCA cycle VII (acetate-producers)
1. FAD-dependent malate dehydrogenase (rxn08900_c0), EC 1.1.5.4, 1.1.99.16
   L-Malate + Ubiquinone-8 => Oxaloacetate + Ubiquinol-8  (cytosol)
   Genes: CGRAC_RS04830

Galactose metabolism
1. UDPglucose 4-epimerase (rxn00214_c0), EC 5.1.3.2
   UDP-glucose <=> UDP-galactose  (cytosol)
   Genes: CGRAC_RS09880 and CGRAC_RS07710

Oxidoreduction of electron transfer metabolites
1. NADH dehydrogenase (ubiquinone-8 & 3.5 protons) (rxn10122_c0), EC 1.6.5.3
   NADH [cytosol] + 4.5 H+ [cytosol] + Ubiquinone-8 [cytosol] <=> NAD [cytosol] + 3.5 H+ [extracellular space] + Ubiquinol-8 [cytosol]
   Genes: CGRAC_RS01580 and CGRAC_RS01600 and CGRAC_RS01560 and CGRAC_RS01565 and CGRAC_RS01605 and CGRAC_RS01590 and CGRAC_RS11290 and CGRAC_RS01595 and CGRAC_RS01545 and CGRAC_RS01575 and CGRAC_RS01555 and CGRAC_RS01610 and CGRAC_RS01550

rubber biosynthesis
1. Farnesyl diphosphate:Isopentenyl diphosphate farnesyl cistransferase (rxn03843_c0), EC 2.5.1.-
   Isopentenyldiphosphate + Farnesyldiphosphate => PPi + H+ + trans,trans,cis-Geranylgeranyl diphosphate  (cytosol)
   Genes: CGRAC_RS07385

Propanoate metabolism
1. propanoyl-CoA:phosphate propanoyltransferase (rxn00670_c0), EC 2.3.1.-, 2.3.1.222, 2.3.1.8
   Phosphate + Propionyl-CoA <=> CoA + Propionyl phosphate  (cytosol)
   Genes: CGRAC_RS05490
2. ATP:propanoate phosphotransferase (rxn00985_c0), EC 2.7.2.1, 2.7.2.15
   ATP + Propionate <=> ADP + Propionyl phosphate  (cytosol)
   Genes: CGRAC_RS05485

Glutathione metabolism
1. L-cysteinylglycine dipeptidase (rxn00650_c0), EC 3.4.11.1, 3.4.11.2, 3.4.11.23
   H2O + Cys-Gly <=> Glycine + L-Cysteine  (cytosol)
   Genes: CGRAC_RS00945 or CGRAC_RS05665 or CGRAC_RS10050 or CGRAC_RS04720 or CGRAC_RS02015 or (CGRAC_RS02015 and CGRAC_RS04280)
2. glutathione gamma-glutamylaminopeptidase (rxn00350_c0), EC 2.3.2.2, 3.4.19.13
   L-Glutamate + Cys-Gly => H2O + GSH  (cytosol)

ATP biosynthesis
1. F(1)-ATPase (rxn10042_c0), EC 3.6.3.14, 7.1.2.2
   ADP [cytosol] + Phosphate [cytosol] + 4 H+ [extracellular space] <=> H2O [cytosol] + ATP [cytosol] + 3 H+ [cytosol]
   Genes: CGRAC_RS01920 and CGRAC_RS01915 and CGRAC_RS01910 and CGRAC_RS01900 and CGRAC_RS01905

Butanoate metabolism
1. Acetoacetate:CoA ligase (AMP-forming) (rxn00988_c0), EC 6.2.1.16
   ATP + CoA + Acetoacetate => PPi + AMP + H+ + Acetoacetyl-CoA  (cytosol)
   Genes: CGRAC_RS10150

Starch and sucrose metabolism
1. CTP:alpha-D-glucose-1-phosphate cytidylyltransferase (rxn00702_c0), EC 2.7.7.33
   CTP + Glucose-1-phosphate <=> PPi + CDP-glucose  (cytosol)
   Genes: CGRAC_RS09905

aerobic respiration I (cytochrome c)
1. fumarate reductase complex (i.e. FRD, involved in anaerobic respiration, repressed in aerobic respiration) (rxn09272_c0), EC 1.3.5.1, 1.3.99.1
   Succinate + Ubiquinone-8 <=> Fumarate + Ubiquinol-8  (cytosol)
   Genes: (CGRAC_RS04040 and CGRAC_RS05995) or CGRAC_RS04240 or (CGRAC_RS04040 and CGRAC_RS05995 and CGRAC_RS05990 and CGRAC_RS04045)

Selenocompound metabolism
1. ATP:selenide, water phosphotransferase (rxn02569_c0), EC 2.7.9.3
   H2O + ATP + Selenide <=> Phosphate + AMP + 2 H+ + Selenophosphate  (cytosol)
   Genes: CGRAC_RS02630

beta-Alanine metabolism
1. L-aspartate 1-carboxy-lyase (beta-alanine-forming) (rxn00346_c0), EC 4.1.1.11, 4.1.1.15
   L-Aspartate + H+ => CO2 + beta-Alanine  (cytosol)
   Genes: CGRAC_RS01285
2. (R)-Pantoate:beta-alanine ligase (AMP-forming) (rxn01791_c0), EC 6.3.2.1
   ATP + beta-Alanine + Pantoate => PPi + AMP + 2 H+ + PAN  (cytosol)
   Genes: CGRAC_RS02760

long-chain fatty acid activation
1. acyl-coenzyme A ligase (rxn09449_c0), EC 6.2.1.3
   ATP + CoA + ocdca => PPi + AMP + H+ + strcoa  (cytosol)
   Genes: CGRAC_RS10150
2. acyl-coenzyme A ligase (rxn05736_c0), EC 6.2.1.3
   ATP + CoA + Myristic acid => PPi + AMP + H+ + Myristoyl-CoA  (cytosol)
   Genes: CGRAC_RS10150

Central Metabolism
1. 2-oxoglutarate synthase (rev) (rxn05939_c0), EC 1.2.7.3
   CO2 + H+ + Succinyl-CoA + Reducedferredoxin <=> CoA + 2-Oxoglutarate + Oxidizedferredoxin  (cytosol)
   Genes: CGRAC_RS05775 or CGRAC_RS05785 or CGRAC_RS05780 or CGRAC_RS05770

Carbon fixation pathways in prokaryotes
1. Succinate:(acceptor) oxidoreductase (rxn00288_c0), EC 1.3.99.1
   Fumarate + FADH2 => FAD + Succinate + H+  (cytosol)
   Genes: (CGRAC_RS04040 and CGRAC_RS05995 and CGRAC_RS04045 and CGRAC_RS05990) or CGRAC_RS04240

Biotin metabolism
1. Biotin sulfoxide reductase (rxn08179_c0)
   NADPH + H+ + d-biotin d-sulfoxide <=> H2O + NADP + BIOT  (cytosol)
   Genes: CGRAC_RS00075

Biosynthesis of siderophore group nonribosomal peptides
1. isochorismate pyruvate-lyase (salicylate-forming) (rxn04454_c0), EC 4.2.99.21
   Isochorismate => Pyruvate + SALC  (cytosol)
   Genes: CGRAC_RS02915

Nucleotide Metabolism
1. adenylate kinase (Inorganic triphosphate) (rxn10052_c0)
   AMP + Triphosphate <=> ADP + PPi  (cytosol)
   Genes: CGRAC_RS05075

Aminobenzoate degradation
1. 4-Nitrophenyl phosphate phosphohydrolase (rxn02166_c0), EC 3.1.3.1, 3.1.3.2, 3.1.3.41
   H2O + 4-Nitrophenyl phosphate => Phosphate + PNP  (cytosol)
   Genes: CGRAC_RS07585

superpathway of histidine, purine, and pyrimidine biosynthesis
1. (S)-dihydroorotate:quinone oxidoreductase (rxn08335_c0), EC 1.3.3.1, 1.3.5.2
   S-Dihydroorotate + Ubiquinone-8 => Orotate + Ubiquinol-8  (cytosol)
   Genes: CGRAC_RS11330

Fatty acid activation
1. fatty-acid--CoA ligase (octadecenoate) (rxn09448_c0)
   ATP + CoA + octadecenoate => PPi + AMP + Octadecenoyl-CoA  (cytosol)
   Genes: CGRAC_RS10150

Benzoate degradation
1. 4-oxalocrotonate tautomerase (rxn02788_c0), EC 5.3.2.-, 5.3.2.6
   2-Hydroxymuconate => 4-Oxalocrotonate  (cytosol)
   Genes: CGRAC_RS10095

Phenylalanine metabolism
1. L-Phenylalanine:2-oxoglutarate aminotransferase (rxn00493_c0), EC 2.6.1.1, 2.6.1.5, 2.6.1.57
   2-Oxoglutarate + L-Phenylalanine <=> L-Glutamate + Phenylpyruvate  (cytosol)
   Genes: CGRAC_RS02185 and CGRAC_RS03705

Transport, extracellular
1. calcium transport in/out via proton antiporter (rxn05514_c0), EC 2.A.19.-.-
   Ca2+ [extracellular space] + H+ [cytosol] => Ca2+ [cytosol] + H+ [extracellular space]

Glycerolipid metabolism
1. ATP:glycerol 3-phosphotransferase (rxn00615_c0), EC 2.7.1.30
   ATP + Glycerol => ADP + H+ + Glycerol-3-phosphate  (cytosol)

L-leucine degradation I
1. 4-methyl-2-oxopentanoate:NAD+ oxidoreductase (CoA-mehtylpropanoylating) (rxn01207_c0), EC 1.2.1.25
   NAD + CoA + 4MOP => NADH + CO2 + Isovaleryl-CoA  (cytosol)

Valine, leucine, and isoleucine metabolism
1. 3-isopropylmalate dehydrogenase (rxn13022_c0)
   NAD + 2-Isopropylmalate => NADH + CO2 + 4MOP  (cytosol)

Lipids
1. b-ketoacyl synthetase (n-C14:0) (rxn05744_c0)
   12 NADPH + Acetyl-CoA + 17 H+ + 6 Malonyl-CoA => 5 H2O + 12 NADP + 7 CoA + 6 CO2 + Myristic acid  (cytosol)

Teichoic acid biosynthesis
1. trans-hexaprenyltranstransferase (rxn03891_c0), EC 2.5.1.-, 2.5.1.30
   Isopentenyldiphosphate + all-trans-Hexaprenyl diphosphate => PPi + H+ + all-trans-Heptaprenyl diphosphate  (cytosol)

L-isoleucine degradation I
1. (S)-3-methyl-2-oxopentanoate:NAD+ 2-oxidoreductase (CoA-methylbutanoylating) (rxn02269_c0), EC 1.2.1.-, 1.2.1.25
   NAD + CoA + 3MOP => NADH + CO2 + 2-Methylbutyryl-CoA  (cytosol)

Lipid A-core biosynthesis (E. coli K-12)
1. heptosyltransferase I (LPS core synthesis) (rxn08710_c0), EC 2.4.-.-
   3 H+ + kdo2-lipid a + ADP-L-glycero-D-manno-heptose => ADP + heptosyl-kdo2-lipidA  (cytosol)
2. heptosyltransferase II (LPS core synthesis) (rxn08711_c0), EC 2.-.-.-
   ADP-L-glycero-D-manno-heptose + heptosyl-kdo2-lipidA => ADP + heptosyl-heptosyl-kdo2-lipidA  (cytosol)

Fatty acid synthesis
1. Fatty acid biosynthesis (n-C18:0) (rxn10954_c0)
   16 NADPH + 15 H+ + Acetoacetyl-ACP + 7 Malonyl-acyl-carrierprotein- => 8 H2O + 16 NADP + 7 CO2 + 7 ACP + Octadecanoyl-ACP  (cytosol)

Toluene degradation
1. 4-Hydroxybenzaldehyde:NADP+ oxidoreductase (rxn00958_c0), EC 1.2.1.7
   H2O + NADP + p-Hydroxybenzaldehyde => NADPH + 2 H+ + 4-Hydroxybenzoate  (cytosol)

L-lysine biosynthesis I
1. L-Aspartate-4-semialdehyde hydro-lyase (adding pyruvate and cyclizing) (rxn01644_c0), EC 4.2.1.52
   Pyruvate + L-Aspartate4-semialdehyde => 2 H2O + H+ + Dihydrodipicolinate  (cytosol)